SRR9274647.asm1 (Gibbons-Lab/2021_microbiome_course_data): Sulfur metabolism
Organism: an organism or community that the file does not name
4 reactions.
The model file names no subsystems; reactions are grouped by the subsystem or pathway that their identifiers have in BiGG, VMH, KEGG or MetaCyc, so a group may be only a fragment of its pathway.

1. FMNH2 dependent monooxygenase (FDMOtau)
   Reduced FMN + O2 + Taurine => Aminoacetaldehyde + FMN C17H19N4O9P + H2O + H+ + Sulfite  (cytosol)
   MetaNetX MNXR99498

2. Aminoacetaldehyde oxidation (ALDD31)
   Aminoacetaldehyde + H2O + NAD+ <=> Glycine + 2 H+ + NADH  (cytosol)
   MetaNetX MNXR95752

3. Metanesulfonate reductase  NADPH2 (MSULR), EC 1.8.2.2
   Methanethiol + 3 H2O + 3 NADP+ <=> 4 H+ + Methanesulfonate + 3 NADPH  (cytosol)
   MetaNetX MNXR101743

4. PAPSSH, EC 3.6.2.2
   2 H+ + Adenosine 3',5'-bisphosphate + Sulfate <=> H2O + 3'-Phosphoadenylyl sulfate  (cytosol)
   Rhea 11232, 11233; KEGG R00507; MetaNetX MNXR102378